# Cardiolipin Biosynthesis CL(a-13:0/i-19:0/a-13:0/a-13:0)[rac] (SMP0523878)

Organism: Mus musculus
Category: Metabolite Pathway / Metabolic

## Reactions among these elements
1. Dihydroxyacetone phosphate + NADH => Glycerol 3-phosphate + NAD; catalysed by Glycerol-3-phosphate dehydrogenase [NAD(+)], cytoplasmic (Gpd1)
2. Anteisotridecanoyl-CoA + Glycerol 3-phosphate => Coenzyme A + LysoPA(a-13:0/0:0); catalysed by Glycerol-3-phosphate acyltransferase
3. LysoPA(a-13:0/0:0) + Isononadecanoyl-CoA => PA(a-13:0/i-19:0) + Coenzyme A; catalysed by 1-Acyl-sn-glycerol-3-phosphate acyltransferase epsilon
4. Cytidine triphosphate + PA(a-13:0/i-19:0) => Pyrophosphate + CDP-DG(a-13:0/i-19:0); catalysed by Phosphatidate cytidylyltransferase 2
5. CDP-DG(a-13:0/i-19:0) + Glycerol 3-phosphate => PGP(a-13:0/i-19:0) + Cytidine monophosphate; catalysed by CDP-diacylglycerol--glycerol-3-phosphate 3-phosphatidyltransferase, mitochondrial

## Proteins
Glycerol-3-phosphate dehydrogenase [NAD(+)], cytoplasmic (Gpd1, P13707); Glycerol-3-phosphate dehydrogenase [NAD(+)], cytoplasmic (Gpd1, Q5DTS5); 1-Acyl-sn-glycerol-3-phosphate acyltransferase epsilon (Agpat5, Q9D1E8); 1-acyl-sn-glycerol-3-phosphate acyltransferase epsilon (Agpat5, Q8CGN6); Phosphatidate cytidylyltransferase 2 (Cds2, Q99L43); Phosphatidate cytidylyltransferase 2 (Cds2, Q6NSU1); CDP-diacylglycerol--glycerol-3-phosphate 3-phosphatidyltransferase, mitochondrial (Pgs1, Q8BHF7); CDP-diacylglycerol--glycerol-3-phosphate 3-phosphatidyltransferase, mitochondrial (Pgs1, Q8R4R7); Phosphatidylglycerophosphatase and protein-tyrosine phosphatase 1 (Ptpmt1, Q66GT5); Phosphatidylglycerophosphatase and protein-tyrosine phosphatase 1 (Ptpmt1, Q9D622); Glycerol-3-phosphate acyltransferase; Cardiolipin synthase

## Genes in the diagram
Gpam, Crls1

## Metabolites
Anteisotridecanoyl-CoA; CDP-DG(a-13:0/a-13:0); CDP-DG(a-13:0/i-19:0); Coenzyme A; Cytidine monophosphate; Cytidine triphosphate; Dihydroxyacetone phosphate; Glycerol 3-phosphate; Hydrogen Ion; Isononadecanoyl-CoA; LysoPA(a-13:0/0:0); NAD; NADH; PA(a-13:0/i-19:0); PG(16:0/16:0); PGP(a-13:0/i-19:0); Phosphate; Pyrophosphate; Water

## Summary
Cardiolipin (CL) is an important component of the inner mitochondrial membrane where it constitutes about 20% of the total lipid composition. It is essential for the optimal function of numerous enzymes that are involved in mitochondrial energy metabolism (Wikipedia). Cardiolipin biosynthesis occurs mainly in the mitochondria, but there also exists an alternative synthesis route for CDP-diacylglycerol that takes place in the endoplasmic reticulum. This second route may supplement this pathway. All membrane-localized enzymes are coloured dark green in the image. First, dihydroxyacetone phosphate (or glycerone phosphate) from glycolysis is used by the cytosolic enzyme glycerol-3-phosphate dehydrogenase [NAD(+)] to synthesize sn-glycerol 3-phosphate. Second, the mitochondrial outer membrane enzyme glycerol-3-phosphate acyltransferase esterifies an acyl-group to the sn-1 position of sn-glycerol 3-phosphate to form 1-acyl-sn-glycerol 3-phosphate (lysophosphatidic acid or LPA). Third, the enzyme 1-acyl-sn-glycerol-3-phosphate acyltransferase converts LPA into phosphatidic acid (PA or 1,2-diacyl-sn-glycerol 3-phosphate) by esterifying an acyl-group to the sn-2 position of the glycerol backbone. PA is then transferred to the inner mitochondrial membrane to continue cardiolipin synthesis. Fourth, magnesium-dependent phosphatidate cytidylyltransferase catalyzes the conversion of PA into CDP-diacylglycerol. Fifth, CDP-diacylglycerol--glycerol-3-phosphate 3-phosphatidyltransferase synthesizes phosphatidylglycerophosphate (PGP). Sixth, phosphatidylglycerophosphatase and protein-tyrosine phosphatase dephosphorylates PGP to form phosphatidylglycerol (PG). Last, cardiolipin synthase catalyzes the synthesis of cardiolipin by transferring a phosphatidyl group from a second CDP-diacylglycerol to PG. It requires a divalent metal cation cofactor.

## References
PMID 3027100, PMID 3755721, PMID 3015943, PMID 1721057, PMID 16682971, PMID 16141072